Path2Models BMID000000141668: Nitrotoluene degradation
Organism: Cellulophaga algicola (strain DSM 14237 / IC166 / ACAM 630)
3 reactions and 2 genes.
The model assigns no subsystems; reactions are grouped by the KEGG pathway of their KEGG reaction, so a group may be only a fragment of its pathway. Arrows are two-way because the pipeline did not curate directions.

- H2O + 2-hydroxylamino-4,6-dinitrotoluene + 2 NAD(+) <-> 2 H(+) + 2 NADH(2-) + 2,4,6-trinitrotoluene in the intracellular. R08042 (EC 1.-.-.-), encoded by Celal_3973 or Celal_4089.
- 2 H(+) + 2 NADH(2-) + 2,4,6-trinitrotoluene <-> 4-hydroxylamino-2,6-dinitrotoluene + H2O + 2 NAD(+) in the intracellular. R08017 (EC 1.-.-.-), encoded by Celal_3973 or Celal_4089.
- 2 H(+) + 2,4,6-trinitrotoluene + 2 NADPH <-> 4-hydroxylamino-2,6-dinitrotoluene + H2O + 2 NADP(+) in the intracellular. R08014 (EC 1.-.-.-, 1.7.1.-), encoded by Celal_3973 or Celal_4089.